One subsystem of Generated by homology with MetaCyc database (JunGeng/Microbiota-D3), a genome-scale metabolic model of Parasutterella excrementihominis YIT 11859: 5 reactions and 5 genes.

1. 4-hydroxy-tetrahydrodipicolinate synthase, EC 4.3.3.7
   L-aspartate 4-semialdehyde + pyruvate → (2S,4S)-4-hydroxy-2,3,4,5-tetrahydrodipicolinate + H+ + H2O  (system)
   Genes: dapA
   Evidence: PMID 20503968
   KEGG R10147, R02292

2. 4-hydroxy-tetrahydrodipicolinate reductase, EC 1.17.1.8
   (2S,4S)-4-hydroxy-2,3,4,5-tetrahydrodipicolinate + NADH-P-OR-NOP + H+ → (S)-2,3,4,5-tetrahydrodipicolinate + NAD(P)+ + H2O  (system)
   Genes: dapB
   Evidence: PMID 4378965
   Rhea 35333; KEGG R04199, R04198

3. diaminopimelate decarboxylase, EC 4.1.1.20
   meso-diaminopimelate + H+ → CO2 + L-lysine  (system)
   Genes: lysA
   Rhea 15102; KEGG R00451

4. aspartate kinase;aspartokinase, EC 2.7.2.4
   ATP + L-aspartate → ADP + L-aspartyl-4-phosphate  (system)
   Genes: HMPREF9439_RS04345
   Rhea 23779; KEGG R00480

5. aspartate semialdehyde dehydrogenase;aspartate-beta-semialdehyde dehydrogenase;aspartate-semialdehyde dehydrogenase, EC 1.2.1.11
   L-aspartate 4-semialdehyde + NADP+ + phosphate ⇌ L-aspartyl-4-phosphate + NADPH + H+  (system)
   Genes: WP_008864794.1
   Rhea 24287; KEGG R02291

Subsystem: L-lysine biosynthesis III